AGORA2 Enterococcus faecalis T3: Tyrosine metabolism
Organism: Enterococcus faecalis T3
7 reactions and 14 genes.

- 3,4-Dihydroxymandelaldehyde + proton + Nicotinamide adenine dinucleotide - reduced ⇌ 3,4-Dihydroxyphenylethyleneglycol + Nicotinamide adenine dinucleotide in the cytosol. 3, 4-Dihydroxyphenylethyleneglycol:NAD+ Oxidoreductase (EC 1.1.1.1), encoded by EFCG_RS14095 or WP_002361859.1 or EFCG_RS15265 or WP_002360997.1 or EFCG_RS09475.
- L-dopa + proton → Carbon dioxide + Dopamine in the cytosol. 3-Hydroxy-L-Tyrosine Carboxy-Lyase (EC 4.1.1.28), encoded by 565638.4.508.peg.
- Nicotinamide adenine dinucleotide + Prephenate → 3-(4-hydroxyphenyl)pyruvate + Carbon dioxide + Nicotinamide adenine dinucleotide - reduced in the cytosol. prephenate dehydrogenase (EC 1.3.1.12), encoded by 565638.4.1874_15.peg.
- 2-Oxoglutarate + L-tyrosine ⇌ 3-(4-hydroxyphenyl)pyruvate + L-glutamate in the cytosol. Tyrosine Transaminase (EC 2.6.1.1, 2.6.1.5, 2.6.1.57, 2.6.1.9), encoded by 565638.4.1052_21.peg or 565638.4.2015_18.peg or 565638.4.2444_21.peg or 565638.4.747_21.peg.
- Nicotinamide adenine dinucleotide phosphate + Prephenate → 3-(4-hydroxyphenyl)pyruvate + Carbon dioxide + Nicotinamide adenine dinucleotide phosphate - reduced in the cytosol. PrephenateNADP+ oxidoreductase(decarboxylating) (EC 1.3.1.13), encoded by WP_002361808.1 or EFCG_RS13730.
- ATP + proton + Protein tyrosine ⇌ Protein Tyrosine Phosphate + ADP in the cytosol. ATP:[protein]-L-tyrosine O-phosphotransferase (receptor-type), encoded by WP_025186331.1.
- proton + L-tyrosine → Carbon dioxide + Tyramine in the cytosol. L-Tyrosine Carboxy-Lyase (EC 4.1.1.25, 4.1.1.28), encoded by 565638.4.508.peg.